AGORA 1.03 Corynebacterium ulcerans 809, a genome-scale metabolic model of Corynebacterium ulcerans 809: subsystems with one or two reactions

Nucleotide sugar metabolism
- dTTP + D-Glucose 1-phosphate + H+ -> dTDP-glucose(2-) + Diphosphate in the cytosol. Glucose-1-Phosphate Thymidylyltransferase (EC 2.7.7.24), encoded by g.3796.peg.1437.
- dTDP-glucose(2-) -> dTDP-4-dehydro-6-deoxy-alpha-D-glucose(2-) + H2O in the cytosol. DTDPglucose 4, 6-Dehydratase (EC 4.2.1.46), encoded by g.3796.peg.1147.

Ascorbate and aldarate metabolism
- D-Galactarate -> 5-Dehydro-4-deoxy-D-glucarate + H2O in the cytosol. galactarate dehydratase (EC 4.2.1.42), encoded by g.3796.peg.1147.

tRNA Charging
- L-Glutamyl-tRNA(Glu) + H+ + NADPH -> L-Glutamate 1-semialdehyde + NADP+ + tRNA (Glu) in the cytosol. glutamyl-tRNA reductase (EC 1.2.1.70), encoded by g.3796.peg.1686.
- ATP + L-glutamate(1-) + tRNA (Glu) -> AMP + L-Glutamyl-tRNA(Glu) + Diphosphate in the cytosol. Glutamyl-tRNA synthetase (EC 6.1.1, 6.1.1.17, 6.1.1.24), encoded by g.3796.peg.2224.

Glyoxylate and dicarboxylate metabolism
- glyoxylate + H2O + NAD+ -> 2 H+ + NADH + oxalate(2-) in the cytosol. Glyoxylate Oxidase, encoded by g.3796.peg.1234.
- ATP + D-glycerate -> D-Glycerate 2-phosphate + ADP + H+ in the cytosol. Glycerate Kinase (EC 2.7.1.165, 2.7.1.31), encoded by g.3796.peg.282.

Tetrahydrobiopterin metabolism
- GTP + H2O -> 7,8-dihydroneopterin 3-triphosphate(4-) + Formate + H+ in the cytosol. GTP Cyclohydrolase I (EC 3.5.4.16), encoded by 945711.3.peg.1947.

Squalene and cholesterol synthesis
- Isopentenyl diphosphate <-> Dimethylallyl diphosphate in the cytosol. Isopentenyl-Diphosphate D-Isomerase (EC 5.3.3.2), encoded by g.3796.peg.489.

Lipopolysaccharide biosynthesis
- CTP + 3-Deoxy-D-manno-2-octulosonate -> CMP-3-deoxy-D-manno-octulosonate + Diphosphate in the cytosol. 3-deoxy-manno-octulosonate cytidylyltransferase (EC 2.7.7.38), encoded by g.3796.peg.872.
- dTDP-4-dehydro-6-deoxy-L-mannose(2-) + H+ + NADPH <-> dTDP-L-rhamnose + NADP+ in the cytosol. dTDP-4-dehydrorhamnose reductase, reversible, encoded by g.3796.peg.1293 or g.3796.peg.1293.

Fatty acid oxidation
- acyl carrier protein + Malonyl-CoA <-> CoA + Malonyl-[acyl-carrier protein] in the cytosol. Malonyl Coenzyme A-Acp Transacylase (EC 2.3.1.-, 2.3.1.0, 2.3.1.39), encoded by g.3796.peg.1482.

Vitamin A metabolism
- NAD+ + All-trans-Retinol <-> H+ + NADH + All-trans-Retinal in the cytosol. Retinol Dehydrogenase (All-Trans) (EC 1.1.1.1, 1.1.1.105), encoded by g.3796.peg.149 or g.3796.peg.1022.

Bile acid synthesis
- choloyl-CoA(4-) + H2O -> Cholate + CoA + H+ in the cytosol. Palmitoyl Coenzyme A Hydrolase, encoded by g.3796.peg.2168.
- NAD+ + 5beta-cholestane-3alpha,7alpha,26-triol <-> H+ + NADH + 3alpha,7alpha-dihydroxy-5beta-cholestan-26-al in the cytosol. Alcohol Dehydrogenase Bile Acid Biosynthesis, encoded by g.3796.peg.149 or g.3796.peg.1022.

Selenoamino acid metabolism
- ATP + H2O + Selenide -> AMP + phosphate + Selenophosphate in the cytosol. Selenophosphate Synthase (EC 2.7.9.3), encoded by g.3796.peg.1205.

Others
- H2O + Peptide-L-methionine + Oxidized thioredoxin <-> Peptide-L-methionine (R)-S-oxide + Reduced thioredoxin in the cytosol. Peptide-methionine thioredoxin-disulfide S-oxidoreductase, encoded by g.3796.peg.957.

Sulfur metabolism
- H+ + NADPH + Oxidized thioredoxin <-> NADP+ + Reduced thioredoxin in the cytosol. Thioredoxin reductase (EC 1.8.1.9), encoded by g.3796.peg.1791.
- 2 Reduced glutathione + thiosulfate(2-) <-> Oxidized glutathione + Hydrogen sulfide + Sulfite in the cytosol. Thiosulfate thiol sulfurtransferase, encoded by g.3796.peg.2163 or g.3796.peg.112.